Base excision repair - Prochlorococcus marinus MIT 9215
KEGG pathway pmh03410
Organism: Prochlorococcus marinus MIT 9215 (Prokaryotes > Bacteria > Cyanobacteriota > Prochlorococcus)
The steps and any description are KEGG's general ones. This genome's genes are matched to them by orthology.
Class: Genetic Information Processing > Replication and repair

Genes
nth (P9215_08971): putative endonuclease [K10773; EC 3.2.2.-, 4.2.99.18]
mutM (P9215_03541): Formamidopyrimidine-DNA glycolase (FAPY-DNA glycolase) [K10563; EC 3.2.2.23, 4.2.99.18]
P9215_07601: Uracil-DNA glycosylase [K21929; EC 3.2.2.27]
xthA (P9215_05661): exodeoxyribonuclease III [K01142; EC 3.1.11.2]
polA (P9215_13441): DNA polymerase I [K02335; EC 2.7.7.7]
